One subsystem of Andres (Talon-Jost/SynCom), a genome-scale metabolic model of an organism or community that the file does not name: 11 reactions and 26 genes.

reaction | equation | compartment | EC | gene rule | PMID
Succinate-semialdehyde:NADP+ oxidoreductase | H2O + NADP + 4-Oxobutanoate => 2 H+ + NADPH + Succinate | cytosol | 1.2.1.79 | gnl_DSMZ_unitig_0_quiver_consensus_1266850_1265372 or gnl_DSMZ_unitig_0_quiver_consensus_1271596_1270181 or gnl_DSMZ_unitig_0_quiver_consensus_2336076_2337554 or gnl_DSMZ_unitig_0_quiver_consensus_240730_242166 or gnl_DSMZ_unitig_0_quiver_consensus_2675802_2677316 or gnl_DSMZ_unitig_0_quiver_consensus_3129301_3130752 or gnl_DSMZ_unitig_0_quiver_consensus_3474543_3475964 or gnl_DSMZ_unitig_0_quiver_consensus_3929091_3930542 or gnl_DSMZ_unitig_0_quiver_consensus_398718_397255 or gnl_DSMZ_unitig_0_quiver_consensus_4062040_4060589 or gnl_DSMZ_unitig_0_quiver_consensus_4098407_4096932 or gnl_DSMZ_unitig_0_quiver_consensus_4192410_4190968 or gnl_DSMZ_unitig_0_quiver_consensus_4339104_4340543 or gnl_DSMZ_unitig_0_quiver_consensus_4456539_4457882 or gnl_DSMZ_unitig_0_quiver_consensus_5575875_5574460 or gnl_DSMZ_unitig_0_quiver_consensus_5932829_5931387 or gnl_DSMZ_unitig_0_quiver_consensus_6231957_6233459 or gnl_DSMZ_unitig_0_quiver_consensus_6529508_6530965 or gnl_DSMZ_unitig_0_quiver_consensus_6859512_6858040 | -
4-hydroxyphenylacetate,NADH:oxygen oxidoreductase (3-hydroxylating) | H+ + O2 + NADH + 4-Hydroxyphenylacetate => H2O + NAD + Homoprotocatechuate | cytosol | 1.14.14.9, 1.14.13.3 | gnl_DSMZ_unitig_0_quiver_consensus_3911300_3912853 | -
3,4-Dihydroxyphenylacetate:oxygen 2,3-oxidoreductase (decyclizing) | O2 + Homoprotocatechuate => H+ + 5-Carboxymethyl-2-hydroxymuconic semialdehyde | cytosol | 1.13.11.15 | gnl_DSMZ_unitig_0_quiver_consensus_3930764_3931585 | -
5-carboxymethyl-2-hydroxymuconic-semialdehyde:NAD+ oxidoreductase | H2O + NAD + 5-Carboxymethyl-2-hydroxymuconic semialdehyde <=> 2 H+ + NADH + 5-Carboxymethyl-2-hydroxymuconate | cytosol | 1.2.1.60 | gnl_DSMZ_unitig_0_quiver_consensus_1266793_1265372 or gnl_DSMZ_unitig_0_quiver_consensus_1271596_1270181 or gnl_DSMZ_unitig_0_quiver_consensus_2336076_2337554 or gnl_DSMZ_unitig_0_quiver_consensus_240730_242166 or gnl_DSMZ_unitig_0_quiver_consensus_2675802_2677316 or gnl_DSMZ_unitig_0_quiver_consensus_3129301_3130752 or gnl_DSMZ_unitig_0_quiver_consensus_3474543_3475964 or gnl_DSMZ_unitig_0_quiver_consensus_3929091_3930473 or gnl_DSMZ_unitig_0_quiver_consensus_398703_397282 or gnl_DSMZ_unitig_0_quiver_consensus_4062040_4060589 or gnl_DSMZ_unitig_0_quiver_consensus_4098407_4096932 or gnl_DSMZ_unitig_0_quiver_consensus_4192410_4190968 or gnl_DSMZ_unitig_0_quiver_consensus_4339104_4340543 or gnl_DSMZ_unitig_0_quiver_consensus_5575875_5574460 or gnl_DSMZ_unitig_0_quiver_consensus_5932829_5931387 or gnl_DSMZ_unitig_0_quiver_consensus_6231957_6233459 or gnl_DSMZ_unitig_0_quiver_consensus_6529508_6530965 or gnl_DSMZ_unitig_0_quiver_consensus_6859512_6858040 or gnl_DSMZ_unitig_0_quiver_consensus_819159_820610 or gnl_DSMZ_unitig_0_quiver_consensus_839521_840966 | -
5-Carboxymethyl-2-hydroxymuconate delta2,delta4-2-oxo,delta3-isomerase | 5-Carboxymethyl-2-hydroxymuconate <=> 5-Carboxy-2-oxohept-3-enedioate | cytosol | 5.3.3.10 | - | -
5-Oxopent-3-ene-1,2,5-tricarboxylate carboxy-lyase | H+ + 5-Carboxy-2-oxohept-3-enedioate => CO2 + 2-Oxohept-3-enedioate | cytosol | 4.1.1.68 | - | -
5-Oxopent-3-ene-1,2,5-tricarboxylate carboxy-lyase | H+ + 5-Carboxy-2-oxohept-3-enedioate => CO2 + 2-Hydroxyhepta-2,4-dienedioate | cytosol | 4.1.1.68 | - | -
3-Hydroxyphenylacetate,NADH:oxygen oxidoreductase (3-hydroxylating) | H+ + O2 + NADH + 3-Hydroxyphenylacetate => H2O + NAD + Homoprotocatechuate | cytosol | 1.14.14.9, 1.14.13.3 | gnl_DSMZ_unitig_0_quiver_consensus_3911300_3912853 | -
4-Carboxy-2-oxo-3-hexenedioate delta2,delta4-2-oxo,delta3-isomerase | 4-Carboxy-2-oxo-3-hexenedioate <=> 4-Carboxy-2-hydroxyhexa-2,4-dienedioate | cytosol | 5.3.3.10 | - | -
rxn07630 | 4-Oxalomesaconate <=> 4-Carboxy-2-hydroxyhexa-2,4-dienedioate | cytosol | 5.3.3.10 | - | -
4-oxalmesaconate isomerase | 4-oxalomesaconate (keto form) <=> 4-Carboxy-2-hydroxyhexa-2,4-dienedioate | cytosol | 5.3.3.10 | - | -

Subsystem: 4-hydroxyphenylacetate degradation